One subsystem of AGORA2 Erysipelotrichaceae bacterium 5 2 54FAA, a genome-scale metabolic model of Erysipelotrichaceae bacterium 5 2 54FAA, version 2.01: 9 reactions and 7 genes.

reaction | equation | compartment | EC | gene rule | PMID
5aizc decarboxylase | 5-amino-1-(5-phospho-D-ribosyl)imidazole-4-carboxylate + proton -> 5-amino-1-(5-phospho-D-ribosyl)imidazole + Carbon dioxide | cytosol | 4.1.1.21 | 552396.3.peg.378 | -
Adenosine Deaminase | Adenosine + Water + proton -> Inosine + Ammonium | cytosol | 3.5.4.4 | 552396.3.peg.1256 | -
Purine-Nucleoside Phosphorylase (Inosine) | Inosine + hydrogenphosphate <-> Hypoxanthine + alpha-D-Ribose 1-phosphate | cytosol | 2.4.2.1, 2.4.2.15 | 552396.3.peg.1551 or 552396.3.peg.2247 | -
Purine-Nucleoside Phosphorylase (Deoxyinosine) | Deoxyinosine + hydrogenphosphate <-> 2-Deoxy-D-ribose 1-phosphate + Hypoxanthine | cytosol | 2.4.2.1, 2.4.2.4 | 552396.3.peg.1551 or 552396.3.peg.2247 | -
Purine-Nucleoside Phosphorylase (Deoxyadenosine) | 2-deoxyadenosine + hydrogenphosphate <-> 2-Deoxy-D-ribose 1-phosphate + Adenine | cytosol | 2.4.2.1 | 552396.3.peg.1551 or 552396.3.peg.2247 | -
Purine-Nucleoside Phosphorylase (Deoxyguanosine) | Deoxyguanosine + hydrogenphosphate <-> 2-Deoxy-D-ribose 1-phosphate + Guanine | cytosol | 2.4.2.1, 2.4.2.4 | 552396.3.peg.1551 or 552396.3.peg.2247 | -
Purine-Nucleoside Phosphorylase (Guanosine) | Guanosine + hydrogenphosphate <-> Guanine + alpha-D-Ribose 1-phosphate | cytosol | 2.4.2.1, 2.4.2.15 | 552396.3.peg.1551 or 552396.3.peg.2247 | -
5-Nucleotidase (IMP) | Water + IMP -> Inosine + hydrogenphosphate | cytosol | 3.1.3.5, 3.1.3.99 | 552396.3.peg.897 | -
Xanthine phosphoribosyltransferase, reversible | Diphosphate + Xanthosine 5-phosphate <-> 5-Phospho-alpha-D-ribose 1-diphosphate + Xanthine | cytosol | 2.4.2.22, 2.4.2.8 | 552396.3.peg.1860 or 552396.3.peg.195 | -

Genes: 552396.3.peg.378, 552396.3.peg.1256, 552396.3.peg.897, 552396.3.peg.1551, 552396.3.peg.2247, 552396.3.peg.1860, 552396.3.peg.195

Subsystem: Purine catabolism